GCA_036503815.1 (dienerlab/2026_strain_course): L-tyrosine degradation II
Organism: an organism or community that the file does not name
12 reactions and 3 genes.

- L-Tyrosine + 4-methylthio 2-oxobutyrate ⇌ L-Methionine + p-hydroxyphenylpyruvate in the cytosol. methionine aminotransferase (EC 2.6.1.1, 2.6.1.57, 2.6.1.5, 2.6.1.27), encoded by AP027764_1_2898 or AP027764_1_4208.
- L-Glutamate + 4-methylthio 2-oxobutyrate ⇌ 2-Oxoglutarate + L-Methionine in the cytosol. 2-keto-4-methylthiobutyrate transamination (EC 2.6.1.1, 2.6.1.57, 2.6.1.27), encoded by AP027764_1_2898 or AP027764_1_4208 or AP027764_1_4494.
- 2-Oxoglutarate + L-Aspartate ⇌ L-Glutamate + Oxaloacetate in the cytosol. L-Aspartate:2-oxoglutarate aminotransferase (EC 2.6.1.1, 2.6.1.57, 2.6.1.27), encoded by AP027764_1_2898 or AP027764_1_4208 or AP027764_1_4494.
- 2-Oxoglutarate + L-Tryptophan ⇌ L-Glutamate + Indolepyruvate in the cytosol. L-Tryptophan:2-oxoglutarate aminotransferase (EC 2.6.1.1, 2.6.1.57, 2.6.1.27), encoded by AP027764_1_2898 or AP027764_1_4208 or AP027764_1_4494.
- 2-Oxoglutarate + L-Phenylalanine ⇌ L-Glutamate + Phenylpyruvate in the cytosol. L-Phenylalanine:2-oxoglutarate aminotransferase (EC 2.6.1.1, 2.6.1.57, 2.6.1.27), encoded by AP027764_1_2898 or AP027764_1_4208 or AP027764_1_4494.
- 2-Oxoglutarate + L-Tyrosine ⇌ L-Glutamate + p-hydroxyphenylpyruvate in the cytosol. L-Tyrosine:2-oxoglutarate aminotransferase (EC 2.6.1.1, 2.6.1.57, 2.6.1.27), encoded by AP027764_1_2898 or AP027764_1_4208 or AP027764_1_4494.
- 2-Oxoglutarate + L-Cysteine ⇌ L-Glutamate + Mercaptopyruvate in the cytosol. L-Cysteine:2-oxoglutarate aminotransferase (EC 2.6.1.1, 2.6.1.57, 2.6.1.27), encoded by AP027764_1_2898 or AP027764_1_4208 or AP027764_1_4494.
- 2-Oxoglutarate + L-Cysteate ⇌ L-Glutamate + 3-Sulfopyruvate in the cytosol. L-Cysteate:2-oxoglutarate aminotransferase (EC 2.6.1.1, 2.6.1.57, 2.6.1.27), encoded by AP027764_1_2898 or AP027764_1_4208 or AP027764_1_4494.
- 2-Oxoglutarate + 3-Sulfinoalanine ⇌ L-Glutamate + 3-Sulfinopyruvate in the cytosol. 3-Sulfino-L-alanine:2-oxoglutarate aminotransferase (EC 2.6.1.1, 2.6.1.57, 2.6.1.27), encoded by AP027764_1_2898 or AP027764_1_4208 or AP027764_1_4494.
- 2-Oxoglutarate + 5-Hydroxy-L-tryptophan ⇌ L-Glutamate + 5-Hydroxyindolepyruvate in the cytosol. 5-Hydroxy-L-tryptophan:2-oxoglutarate aminotransferase (EC 2.6.1.1, 2.6.1.57, 2.6.1.27), encoded by AP027764_1_2898 or AP027764_1_4208 or AP027764_1_4494.
- 2-Oxoglutarate + (2S,4R)-2-amino-4-hydroxypentanedioate ⇌ L-Glutamate + (2R)-2-hydroxy-4-oxopentanedioate in the cytosol. L-erythro-4-Hydroxyglutamate:2-oxoglutarate aminotransferase (EC 2.6.1.1, 2.6.1.57, 2.6.1.27), encoded by AP027764_1_2898 or AP027764_1_4208 or AP027764_1_4494.
- Oxaloacetate + Pretyrosine ⇌ L-Aspartate + Prephenate in the cytosol. L-arogenate:2-oxoglutarate aminotransferase (EC 2.6.1.1, 2.6.1.57, 2.6.1.27), encoded by AP027764_1_2898 or AP027764_1_4208 or AP027764_1_4494.

Genes: AP027764_1_2898, AP027764_1_4208, AP027764_1_4494